MegaModel for ASV00155 from 3 GCFs (ModelSEED/ProjectNotebooks): Glycerophospholipid metabolism
Organism: an organism or community that the file does not name
103 reactions and 9 genes.
The model file names no subsystems; reactions are grouped by the subsystem or pathway that their identifiers have in BiGG, VMH, KEGG or MetaCyc, so a group may be only a fragment of its pathway.

reaction | equation | compartment | EC | gene rule | PMID
myristoyl-1-acylglycerol-3-phosphate O-acyltransferase | 1-tetradecanoyl-sn-glycerol 3-phosphate + Tetradecanoyl-CoA (n-C14:0CoA) → 1,2-ditetradecanoyl-sn-glycerol 3-phosphate + CoA | cytosol | 2.3.1.51 | AW18_RS09065 or AW18_RS03480 | -
CDP-diacylglycerol synthetase (n-C14:0) | CTP + H+ + 1,2-ditetradecanoyl-sn-glycerol 3-phosphate → CDP-1,2-ditetradecanoylglycerol + Diphosphate | cytosol | 2.7.7.41 | AW18_RS01075 | -
Phosphatidylglycerol synthase (n-C14:0) | CDP-1,2-ditetradecanoylglycerol + Glycerol 3-phosphate → Phosphatidylglycerophosphate (ditetradecanoyl, n-C14:0) + CMP + H+ | cytosol | 2.7.8.5 | AW18_RS01130 or AW18_RS09015 or AW18_RS01155 | -
palmitoyl-1-acylglycerol-3-phosphate O-acyltransferase | 1-hexadecanoyl-sn-glycerol 3-phosphate + Palmitoyl-CoA (n-C16:0CoA) → 1,2-dihexadecanoyl-sn-glycerol 3-phosphate + CoA | cytosol | 2.3.1.51 | AW18_RS09065 or AW18_RS03480 | -
CDP-diacylglycerol synthetase (n-C16:0) | CTP + H+ + 1,2-dihexadecanoyl-sn-glycerol 3-phosphate → CDP-1,2-dihexadecanoylglycerol + Diphosphate | cytosol | 2.7.7.41 | AW18_RS01075 | -
Phosphatidylglycerol synthase (n-C16:0) | CDP-1,2-dihexadecanoylglycerol + Glycerol 3-phosphate → Phosphatidylglycerophosphate (dihexadecanoyl, n-C16:0) + CMP + H+ | cytosol | 2.7.8.5 | AW18_RS01130 or AW18_RS09015 or AW18_RS01155 | -
anteisopentadecanoyl-1-acylglycerol-3-phosphate O-acyltransferase | 1-anteisopentadecanoyl-sn-glycerol 3-phosphate (12-methyl-tetradecanoyl, anteiso-C15) + fa4coa,Anteiso-C15:0 CoA Anteisopentadecanoyl-CoA → 1,2-dianteisopentadecanoyl-sn-glycerol 3-phosphate (12-methyl-tetradecanoyl, anteiso-C15) + CoA + H+ | cytosol | 2.3.1.51 | AW18_RS03480 or AW18_RS09065 | -
anteisopentadecanoyl-phosphatidate cytidylyltransferase | CTP + H+ + 1,2-dianteisopentadecanoyl-sn-glycerol 3-phosphate (12-methyl-tetradecanoyl, anteiso-C15) → CDP-1,2-dianteisopentadecanoylglycerol (12-methyl-tetradecanoyl, anteiso-C15) + Diphosphate | cytosol | 2.7.7.41 | AW18_RS01075 | -
anteisopentadecanoyl-CDPdiacylglycerolsn-glycerol-3-phosphate 3-phosphatidyltransferase | CDP-1,2-dianteisopentadecanoylglycerol (12-methyl-tetradecanoyl, anteiso-C15) + Glycerol 3-phosphate → Phosphatidylglycerophosphate (12-methyl-tetradecanoyl, anteiso-C15) + CMP + H+ | cytosol | 2.7.8.5 | AW18_RS01155 or AW18_RS09015 or AW18_RS01130 | -
isotetradecanoyl-1-acylglycerol-3-phosphate O-acyltransferase | 1-isotetradecanoyl-sn-glycerol 3-phosphate (12-methyl-tridecanoyl, iso-C14) + fa1coa,Iso-C14:0 CoA Isotetradecanoyl-CoA → 1,2-diisotetradecanoyl-sn-glycerol 3-phosphate (12-methyl-tridecanoyl, iso-C14) + CoA + H+ | cytosol | 2.3.1.51 | AW18_RS09065 or AW18_RS03480 | -
isotetradecanoyl-phosphatidate cytidylyltransferase | CTP + H+ + 1,2-diisotetradecanoyl-sn-glycerol 3-phosphate (12-methyl-tridecanoyl, iso-C14) → CDP-1,2-diisotetradecanoylglycerol (12-methyl-tridecanoyl, iso-C14) + Diphosphate | cytosol | 2.7.7.41 | AW18_RS01075 | -
isotetradecanoyl-CDPdiacylglycerolsn-glycerol-3-phosphate 3-phosphatidyltransferase | CDP-1,2-diisotetradecanoylglycerol (12-methyl-tridecanoyl, iso-C14) + Glycerol 3-phosphate → Phosphatidylglycerophosphate (12-methyltridecanoyl, iso-C14) + CMP + H+ | cytosol | 2.7.8.5 | AW18_RS01130 or AW18_RS01155 or AW18_RS09015 | -
isopentadecanoyl-1-acylglycerol-3-phosphate O-acyltransferase | 1-isopentadecanoyl-sn-glycerol 3-phosphate (13-methyl-tetradecanoyl, iso-C15) + fa3coa,Iso-C15:0 CoA Isopentadecanoyl-CoA → 1,2-diisopentadecanoyl-sn-glycerol 3-phosphate (13-methyl-tetradecanoyl, iso-C15) + CoA + H+ | cytosol | 2.3.1.51 | AW18_RS09065 or AW18_RS03480 | -
isopentadecanoyl-phosphatidate cytidylyltransferase | CTP + H+ + 1,2-diisopentadecanoyl-sn-glycerol 3-phosphate (13-methyl-tetradecanoyl, iso-C15) → CDP-1,2-diisopentadecanoylglycerol (13-methyl-tetradecanoyl, iso-C15) + Diphosphate | cytosol | 2.7.7.41 | AW18_RS01075 | -
isopentadecanoyl-CDPdiacylglycerolsn-glycerol-3-phosphate 3-phosphatidyltransferase | CDP-1,2-diisopentadecanoylglycerol (13-methyl-tetradecanoyl, iso-C15) + Glycerol 3-phosphate → Phosphatidylglycerophosphate (13-methyltetradecanoyl, iso-C15) + CMP + H+ | cytosol | 2.7.8.5 | AW18_RS01130 or AW18_RS09015 or AW18_RS01155 | -
isohexadecanoyl-1-acylglycerol-3-phosphate O-acyltransferase | 1-isohexadecanoyl-sn-glycerol 3-phosphate (14-methyl-pentadecanoyl, iso-C16) + fa6coa,Iso-C16:0 CoA Isohexadecanoyl-CoA → 1,2-diisohexadecanoyl-sn-glycerol 3-phosphate (14-methyl-pentadecanoyl, iso-C16) + CoA + H+ | cytosol | 2.3.1.51 | AW18_RS09065 or AW18_RS03480 | -
isohexadecanoyl-phosphatidate cytidylyltransferase | CTP + H+ + 1,2-diisohexadecanoyl-sn-glycerol 3-phosphate (14-methyl-pentadecanoyl, iso-C16) → CDP-1,2-diisohexadecanoylglycerol (14-methyl-pentadecanoyl, iso-C16) + Diphosphate | cytosol | 2.7.7.41 | AW18_RS01075 | -
isohexadecanoyl-CDPdiacylglycerolsn-glycerol-3-phosphate 3-phosphatidyltransferase | CDP-1,2-diisohexadecanoylglycerol (14-methyl-pentadecanoyl, iso-C16) + Glycerol 3-phosphate → Phosphatidylglycerophosphate (14-methylpentadecanoyl, iso-C16) + CMP + H+ | cytosol | 2.7.8.5 | AW18_RS01155 or AW18_RS09015 or AW18_RS01130 | -
1-tetradecanoyl-sn-glycerol 3-phosphate O-acyltransferase (n-C12:0) | 1-acyl-sn-glycerol 3-phosphate(2-) + Dodecanoyl-ACP (n-C12:0ACP) → 1,2-didodecanoyl-sn-glycerol 3-phosphate + acyl carrier protein | cytosol | 2.3.1.51 | AW18_RS03480 or AW18_RS09065 | -
CDP-diacylglycerol synthetase (n-C12:0) | CTP + H+ + 1,2-didodecanoyl-sn-glycerol 3-phosphate → CDP-1,2-didodecanoylglycerol + Diphosphate | cytosol | 2.7.7.41 | AW18_RS01075 | -
Phosphatidylglycerol synthase (n-C12:0) | CDP-1,2-didodecanoylglycerol + Glycerol 3-phosphate → Phosphatidylglycerophosphate (didodecanoyl, n-C12:0) + CMP + H+ | cytosol | 2.7.8.5 | AW18_RS01130 or AW18_RS09015 or AW18_RS01155 | -
1-tetradecanoyl-sn-glycerol 3-phosphate O-acyltransferase (n-C14:0) | 1-tetradecanoyl-sn-glycerol 3-phosphate + Myristoyl-ACP (n-C14:0ACP) → acyl carrier protein + 1,2-ditetradecanoyl-sn-glycerol 3-phosphate | cytosol | 2.3.1.51 | AW18_RS03480 or AW18_RS09065 | -
1-tetradec-7-enoyl-sn-glycerol 3-phosphate O-acyltransferase (n-C14:1) | 1-tetradec-7-enoyl-sn-glycerol 3-phosphate + cis-tetradec-7-enoyl-[acyl-carrier protein] (n-C14:1) → 1,2-ditetradec-7-enoyl-sn-glycerol 3-phosphate + acyl carrier protein | cytosol | 2.3.1.51 | AW18_RS03480 or AW18_RS09065 | -
CDP-diacylglycerol synthetase (n-C14:1) | CTP + H+ + 1,2-ditetradec-7-enoyl-sn-glycerol 3-phosphate → CDP-1,2-ditetradec-7-enoylglycerol + Diphosphate | cytosol | 2.7.7.41 | AW18_RS01075 | -
Phosphatidylglycerol synthase (n-C14:1) | CDP-1,2-ditetradec-7-enoylglycerol + Glycerol 3-phosphate → Phosphatidylglycerophosphate (ditetradec-7-enoyl, n-C14:1) + CMP + H+ | cytosol | 2.7.8.5 | AW18_RS01130 or AW18_RS09015 or AW18_RS01155 | -
1-hexadecanoyl-sn-glycerol 3-phosphate O-acyltransferase (n-C16:0) | 1-hexadecanoyl-sn-glycerol 3-phosphate + Palmitoyl-ACP (n-C16:0ACP) → acyl carrier protein + 1,2-dihexadecanoyl-sn-glycerol 3-phosphate | cytosol | 2.3.1.51 | AW18_RS09065 or AW18_RS03480 | -
1-hexadec-7-enoyl-sn-glycerol 3-phosphate O-acyltransferase (n-C16:1) | 1-hexadec-9-enoyl-sn-glycerol 3-phosphate + cis-hexadec-9-enoyl-[acyl-carrier protein] (n-C16:1) → 1,2-dihexadec-9-enoyl-sn-glycerol 3-phosphate + acyl carrier protein | cytosol | 2.3.1.51 | AW18_RS03480 or AW18_RS09065 | -
CDP-diacylglycerol synthetase (n-C16:1) | CTP + H+ + 1,2-dihexadec-9-enoyl-sn-glycerol 3-phosphate → CDP-1,2-dihexadec-9-enoylglycerol + Diphosphate | cytosol | 2.7.7.41 | AW18_RS01075 | -
Phosphatidylglycerol synthase (n-C16:1) | CDP-1,2-dihexadec-9-enoylglycerol + Glycerol 3-phosphate → Phosphatidylglycerophosphate (dihexadec-9-enoyl, n-C16:1) + CMP + H+ | cytosol | 2.7.8.5 | AW18_RS01155 or AW18_RS09015 or AW18_RS01130 | -
1-octadec-7-enoyl-sn-glycerol 3-phosphate O-acyltransferase (n-C18:1) | 1-octadec-11-enoyl-sn-glycerol 3-phosphate + cis-octadec-11-enoyl-[acyl-carrier protein] (n-C18:1) → 1,2-dioctadec-11-enoyl-sn-glycerol 3-phosphate + acyl carrier protein | cytosol | 2.3.1.51 | AW18_RS03480 or AW18_RS09065 | -
CDP-diacylglycerol synthetase (n-C18:1) | CTP + H+ + 1,2-dioctadec-11-enoyl-sn-glycerol 3-phosphate → CDP-1,2-dioctadec-11-enoylglycerol + Diphosphate | cytosol | 2.7.7.41 | AW18_RS01075 | -
Phosphatidylglycerol synthase (n-C18:1) | CDP-1,2-dioctadec-11-enoylglycerol + Glycerol 3-phosphate → Phosphatidylglycerophosphate (dioctadec-11-enoyl, n-C18:1) + CMP + H+ | cytosol | 2.7.8.5 | AW18_RS09015 or AW18_RS01155 or AW18_RS01130 | -
Glycerophosphodiester Phosphodiesterase (Glycerophosphocholine) | sn-Glycero-3-phosphocholine + H2O → Choline + Glycerol 3-phosphate + H+ | cytosol | 3.1.4.2, 3.1.4.46 | AW18_RS03875 | -
glycerol-3-phosphate acyltransferase (C18:0) | Glycerol 3-phosphate + Octadecanoyl-ACP (n-C18:0ACP) → 1-octadecanoyl-sn-glycerol 3-phosphate + acyl carrier protein | cytosol | 2.3.1.15 | - | -
stearoyl-1-acylglycerol-3-phosphate O-acyltransferase | 1-octadecanoyl-sn-glycerol 3-phosphate + Stearoyl-CoA (n-C18:0CoA) → 1,2-dioctadecanoyl-sn-glycerol 3-phosphate + CoA | cytosol | 2.3.1.51 | AW18_RS09065 or AW18_RS03480 | -
CDP-diacylglycerol synthetase (n-C18:0) | CTP + H+ + 1,2-dioctadecanoyl-sn-glycerol 3-phosphate → CDP-1,2-dioctadecanoylglycerol + Diphosphate | cytosol | 2.7.7.41 | AW18_RS01075 | -
Phosphatidylglycerol synthase (n-C18:0) | CDP-1,2-dioctadecanoylglycerol + Glycerol 3-phosphate → CMP + H+ + Phosphatidylglycerophosphate (dioctadecanoyl, n-C18:0) | cytosol | 2.7.8.5 | AW18_RS01155 or AW18_RS09015 or AW18_RS01130 | -
phosphatidylglycerol phosphate phosphatase (n-C18:0) | Phosphatidylglycerophosphate (dioctadecanoyl, n-C18:0) + H2O → Phosphatidylglycerol (dioctadecanoyl, n-C18:0) + phosphate | cytosol | 3.1.3.27 | - | -
stearoyl-cardiolipin synthase | 2 Phosphatidylglycerol (dioctadecanoyl, n-C18:0) ⇌ cardiolipin (tetraoctadecanoyl, n-C18:0) + Glycerol | cytosol | 2.7.8.- | - | -
anteisoheptadecanoyl-cardiolipin synthase | 2 Phosphatidylglycerol (14-methyl-hexadecanoyl, anteiso-C17) ⇌ cardiolipin (14-methyl-hexadecanoyl, anteiso-C17) + Glycerol | cytosol | 2.7.8.- | - | -
isoheptadecanoyl-cardiolipin synthase | 2 Phosphatidylglycerol (15-methyl-hexadecanoyl, iso-C17) ⇌ cardiolipin (15-methyl-hexadecanoyl, iso-C17) + Glycerol | cytosol | 2.7.8.- | - | -
Phosphatidylserine syntase (n-C18:0) | CDP-1,2-dioctadecanoylglycerol + L-serine → CMP + H+ + phosphatidylserine (dioctadecanoyl, n-C18:0) | cytosol | 2.7.8.8 | - | -
Phosphatidylserine decarboxylase (n-C18:0) | phosphatidylserine (dioctadecanoyl, n-C18:0) + H+ → phosphatidylethanolamine (dioctadecanoyl, n-C18:0) + CO2 | cytosol | 4.1.1.65 | - | -
1-octadecanoyl-sn-glycerol 3-phosphate O-acyltransferase (n-C18:0) | Octadecanoyl-ACP (n-C18:0ACP) + 1-octadecanoyl-sn-glycerol 3-phosphate → acyl carrier protein + 1,2-dioctadecanoyl-sn-glycerol 3-phosphate | cytosol | 2.3.1.51 | AW18_RS09065 or AW18_RS03480 | -
Lysophospholipase L1 (2-acylglycerophosphotidate, n-C18:0) | 1-octadecanoyl-sn-glycerol 3-phosphate + H2O → Glycerol 3-phosphate + H+ + octadecanoate (n-C18:0) | cytosol | 3.1.1.5 | AW18_RS04315 | -
anteisoheptadecanoyl-glycerol-3-phosphate O-acyltransferase | fa12coa,Anteiso-C17:0 CoA Anteisoheptadecanoyl-CoA + Glycerol 3-phosphate → 1-anteisoheptadecanoyl-sn-glycerol 3-phosphate (14-methyl-hexadecanoyl, anteiso-C17) + CoA | cytosol | 2.3.1.15 | - | -
anteisoheptadecanoyl-1-acylglycerol-3-phosphate O-acyltransferase | 1-anteisoheptadecanoyl-sn-glycerol 3-phosphate (14-methyl-hexadecanoyl, anteiso-C17) + fa12coa,Anteiso-C17:0 CoA Anteisoheptadecanoyl-CoA → 1,2-dianteisoheptadecanoyl-sn-glycerol 3-phosphate (14-methyl-hexadecanoyl, anteiso-C17) + CoA | cytosol | 2.3.1.51 | AW18_RS09065 or AW18_RS03480 | -
anteisoheptadecanoyl-phosphatidate cytidylyltransferase | CTP + H+ + 1,2-dianteisoheptadecanoyl-sn-glycerol 3-phosphate (14-methyl-hexadecanoyl, anteiso-C17) → CDP-1,2-dianteisoheptadecanoylglycerol (14-methyl-hexadecanoyl, anteiso-C17) + Diphosphate | cytosol | 2.7.7.41 | AW18_RS01075 | -
anteisoheptadecanoyl-CDPdiacylglycerolsn-glycerol-3-phosphate 3-phosphatidyltransferase | CDP-1,2-dianteisoheptadecanoylglycerol (14-methyl-hexadecanoyl, anteiso-C17) + Glycerol 3-phosphate → CMP + H+ + Phosphatidylglycerophosphate (14-methyl-hexadecanoyl, anteiso-C17) | cytosol | 2.7.8.5 | AW18_RS01130 or AW18_RS01155 or AW18_RS09015 | -
anteisoheptadecanoyl-Phosphatidylglycerophosphate phosphohydrolase | Phosphatidylglycerophosphate (14-methyl-hexadecanoyl, anteiso-C17) + H2O → Phosphatidylglycerol (14-methyl-hexadecanoyl, anteiso-C17) + phosphate | cytosol | 3.1.3.27 | - | -
anteisoheptadecanoyl-CDPdiacylglycerol-serine O-phosphatidyltransferase | CDP-1,2-dianteisoheptadecanoylglycerol (14-methyl-hexadecanoyl, anteiso-C17) + L-serine → CMP + H+ + Phosphatidylserine (14-methyl-hexadecanoyl, anteiso-C17) | cytosol | 2.7.8.8 | - | -
anteisoheptadecanoyl-phosphatidylserine decarboxylase | Phosphatidylserine (14-methyl-hexadecanoyl, anteiso-C17) + H+ → Phosphatidylethanolamine (14-methyl-hexadecanoyl, anteiso-C17) + CO2 | cytosol | 4.1.1.65 | - | -
isoheptadecanoyl-glycerol-3-phosphate O-acyltransferase | Glycerol 3-phosphate + fa11coa, Iso-C17:0 CoA Isoheptadecanoyl-CoA → 1-isoheptadecanoyl-sn-glycerol 3-phosphate (15-methyl-hexadecanoyl, iso-C17) + CoA | cytosol | 2.3.1.15 | - | -
isoheptadecanoyl-1-acylglycerol-3-phosphate O-acyltransferase | 1-isoheptadecanoyl-sn-glycerol 3-phosphate (15-methyl-hexadecanoyl, iso-C17) + fa11coa, Iso-C17:0 CoA Isoheptadecanoyl-CoA → 1,2-diisoheptadecanoyl-sn-glycerol 3-phosphate (15-methyl-hexadecanoyl, iso-C17) + CoA | cytosol | 2.3.1.51 | AW18_RS09065 or AW18_RS03480 | -
isoheptadecanoyl-phosphatidate cytidylyltransferase | CTP + H+ + 1,2-diisoheptadecanoyl-sn-glycerol 3-phosphate (15-methyl-hexadecanoyl, iso-C17) → CDP-1,2-diisoheptadecanoylglycerol (15-methyl-hexadecanoyl, iso-C17) + Diphosphate | cytosol | 2.7.7.41 | AW18_RS01075 | -
isoheptadecanoyl-CDPdiacylglycerolsn-glycerol-3-phosphate 3-phosphatidyltransferase | CDP-1,2-diisoheptadecanoylglycerol (15-methyl-hexadecanoyl, iso-C17) + Glycerol 3-phosphate → CMP + H+ + Phosphatidylglycerophosphate (15-methyl-hexadecanoyl, iso-C17) | cytosol | 2.7.8.5 | AW18_RS09015 or AW18_RS01155 or AW18_RS01130 | -
isoheptadecanoyl-Phosphatidylglycerophosphate phosphohydrolase | Phosphatidylglycerophosphate (15-methyl-hexadecanoyl, iso-C17) + H2O → Phosphatidylglycerol (15-methyl-hexadecanoyl, iso-C17) + phosphate | cytosol | 3.1.3.27 | - | -
isoheptadecanoyl-CDPdiacylglycerol-serine O-phosphatidyltransferase | CDP-1,2-diisoheptadecanoylglycerol (15-methyl-hexadecanoyl, iso-C17) + L-serine → CMP + H+ + Phosphatidylserine (15-methyl-hexadecanoyl, iso-C17) | cytosol | 2.7.8.8 | - | -
isoheptadecanoyl-phosphatidylserine decarboxylase | Phosphatidylserine (15-methyl-hexadecanoyl, iso-C17) + H+ → Phosphatidylethanolamine (15-methyl-hexadecanoyl, iso-C17) + CO2 | cytosol | 4.1.1.65 | - | -
Glycerol-3-Phosphate Dehydrogenase (NAD) | Glycerol 3-phosphate + NAD+ ⇌ Dihydroxyacetone phosphate + H+ + NADH | cytosol | 1.1.1.94 | AW18_RS03475 | -
Lysophospholipase L1 (2-acylglycerophosphotidate, n-C12:0) | 1-acyl-sn-glycerol 3-phosphate(2-) + H2O → laurate + Glycerol 3-phosphate + H+ | cytosol | 3.1.1.5 | AW18_RS04315 | -
Lysophospholipase L1 (2-acylglycerophosphotidate, n-C14:0) | 1-tetradecanoyl-sn-glycerol 3-phosphate + H2O → tetradecanoate (n-C14:0) + Glycerol 3-phosphate + H+ | cytosol | 3.1.1.5 | AW18_RS04315 | -
Lysophospholipase L1 (2-acylglycerophosphotidate, n-C14:1) | 1-tetradec-7-enoyl-sn-glycerol 3-phosphate + H2O → tetradecenoate (n-C14:1) + Glycerol 3-phosphate + H+ | cytosol | 3.1.1.5 | AW18_RS04315 | -
Lysophospholipase L1 (2-acylglycerophosphotidate, n-C16:0) | 1-hexadecanoyl-sn-glycerol 3-phosphate + H2O → Glycerol 3-phosphate + H+ + Hexadecanoate (n-C16:0) | cytosol | 3.1.1.5 | AW18_RS04315 | -
Lysophospholipase L1 (2-acylglycerophosphotidate, n-C16:1) | 1-hexadec-9-enoyl-sn-glycerol 3-phosphate + H2O → Glycerol 3-phosphate + H+ + Hexadecenoate (n-C16:1) | cytosol | 3.1.1.5 | AW18_RS04315 | -
Lysophospholipase L1 (2-acylglycerophosphotidate, n-C18:1) | 1-octadec-11-enoyl-sn-glycerol 3-phosphate + H2O → Glycerol 3-phosphate + H+ + octadecenoate (n-C18:1) | cytosol | 3.1.1.5 | AW18_RS04315 | -
Lysophospholipase L1 (2-acylglycerophosphoethanolamine, n-C12:0) | 1-Acyl-sn-glycero-3-phosphoethanolamine (n-C12:0) + H2O → laurate + sn-Glycero-3-phosphoethanolamine + H+ | cytosol | 3.1.1.5 | AW18_RS04315 | -
Glycerophosphodiester phosphodiesterase (Glycerophosphoethanolamine) | sn-Glycero-3-phosphoethanolamine + H2O → Ethanolamine + Glycerol 3-phosphate + H+ | cytosol | 3.1.4.46 | AW18_RS03875 | -
Lysophospholipase L1 (2-acylglycerophosphoethanolamine, n-C14:0) | 1-Acyl-sn-glycero-3-phosphoethanolamine (n-C14:0) + H2O → sn-Glycero-3-phosphoethanolamine + H+ + tetradecanoate (n-C14:0) | cytosol | 3.1.1.5 | AW18_RS04315 | -
Lysophospholipase L1 (2-acylglycerophosphoethanolamine, n-C14:1) | 1-Acyl-sn-glycero-3-phosphoethanolamine (n-C14:1) + H2O → sn-Glycero-3-phosphoethanolamine + H+ + tetradecenoate (n-C14:1) | cytosol | 3.1.1.5 | AW18_RS04315 | -
Lysophospholipase L1 (2-acylglycerophosphoethanolamine, n-C16:0) | 1-Acyl-sn-glycero-3-phosphoethanolamine (n-C16:0) + H2O → sn-Glycero-3-phosphoethanolamine + H+ + Hexadecanoate (n-C16:0) | cytosol | 3.1.1.5 | AW18_RS04315 | -
Lysophospholipase L1 (2-acylglycerophosphoethanolamine, n-C16:1) | 1-Acyl-sn-glycero-3-phosphoethanolamine (n-C16:1) + H2O → sn-Glycero-3-phosphoethanolamine + H+ + Hexadecenoate (n-C16:1) | cytosol | 3.1.1.5 | AW18_RS04315 | -
Lysophospholipase L1 (2-acylglycerophosphoethanolamine, n-C18:0) | 1-Acyl-sn-glycero-3-phosphoethanolamine (n-C18:0) + H2O → sn-Glycero-3-phosphoethanolamine + H+ + octadecanoate (n-C18:0) | cytosol | 3.1.1.5 | AW18_RS04315 | -
Lysophospholipase L1 (2-acylglycerophosphoethanolamine, n-C18:1) | 1-Acyl-sn-glycero-3-phosphoethanolamine (n-C18:1) + H2O → sn-Glycero-3-phosphoethanolamine + H+ + octadecenoate (n-C18:1) | cytosol | 3.1.1.5 | AW18_RS04315 | -
Lysophospholipase L1 (2-acylglycerophosphoglycerol, n-C12:0) | 1-Acyl-sn-glycero-3-phosphoglycerol (n-C12:0) + H2O → laurate + Glycerophosphoglycerol + H+ | cytosol | 3.1.1.5 | AW18_RS04315 | -
Glycerophosphodiester phosphodiesterase (Glycerophosphoglycerol) | Glycerophosphoglycerol + H2O → Glycerol 3-phosphate + Glycerol + H+ | cytosol | 3.1.4.46 | AW18_RS03875 | -
Lysophospholipase L1 (2-acylglycerophosphoglycerol, n-C14:0) | 1-Acyl-sn-glycero-3-phosphoglycerol (n-C14:0) + H2O → Glycerophosphoglycerol + H+ + tetradecanoate (n-C14:0) | cytosol | 3.1.1.5 | AW18_RS04315 | -
Lysophospholipase L1 (2-acylglycerophosphoglycerol, n-C14:1) | 1-Acyl-sn-glycero-3-phosphoglycerol (n-C14:1) + H2O → Glycerophosphoglycerol + H+ + tetradecenoate (n-C14:1) | cytosol | 3.1.1.5 | AW18_RS04315 | -
Lysophospholipase L1 (2-acylglycerophosphoglycerol, n-C16:0) | 1-Acyl-sn-glycero-3-phosphoglycerol (n-C16:0) + H2O → Glycerophosphoglycerol + H+ + Hexadecanoate (n-C16:0) | cytosol | 3.1.1.5 | AW18_RS04315 | -
Lysophospholipase L1 (2-acylglycerophosphoglycerol, n-C16:1) | 1-Acyl-sn-glycero-3-phosphoglycerol (n-C16:1) + H2O → Glycerophosphoglycerol + H+ + Hexadecenoate (n-C16:1) | cytosol | 3.1.1.5 | AW18_RS04315 | -
Lysophospholipase L1 (2-acylglycerophosphoglycerol, n-C18:0) | 1-Acyl-sn-glycero-3-phosphoglycerol (n-C18:0) + H2O → Glycerophosphoglycerol + H+ + octadecanoate (n-C18:0) | cytosol | 3.1.1.5 | AW18_RS04315 | -
Lysophospholipase L1 (2-acylglycerophosphoglycerol, n-C18:1) | 1-Acyl-sn-glycero-3-phosphoglycerol (n-C18:1) + H2O → Glycerophosphoglycerol + H+ + octadecenoate (n-C18:1) | cytosol | 3.1.1.5 | AW18_RS04315 | -
Lysophospholipase L2 (2-acylglycerophosphotidate, n-C12:0) | 2-dodecanoyl-sn-glycerol 3-phosphate + H2O → laurate + Glycerol 3-phosphate + 2 H+ | cytosol | 3.1.1.5 | AW18_RS04315 | -
Lysophospholipase L2 (2-acylglycerophosphotidate, n-C14:0) | 2-tetradecanoyl-sn-glycerol 3-phosphate + H2O → Glycerol 3-phosphate + 2 H+ + tetradecanoate (n-C14:0) | cytosol | 3.1.1.5 | AW18_RS04315 | -
Lysophospholipase L2 (2-acylglycerophosphotidate, n-C14:1) | 2-tetradec-7-enoyl-sn-glycerol 3-phosphate + H2O → Glycerol 3-phosphate + 2 H+ + tetradecenoate (n-C14:1) | cytosol | 3.1.1.5 | AW18_RS04315 | -
Lysophospholipase L2 (2-acylglycerophosphotidate, n-C16:0) | 2-hexadecanoyl-sn-glycerol 3-phosphate + H2O → Glycerol 3-phosphate + 2 H+ + Hexadecanoate (n-C16:0) | cytosol | 3.1.1.5 | AW18_RS04315 | -
Lysophospholipase L2 (2-acylglycerophosphotidate, n-C16:1) | 2-hexadec-9-enoyl-sn-glycerol 3-phosphate + H2O → Glycerol 3-phosphate + 2 H+ + Hexadecenoate (n-C16:1) | cytosol | 3.1.1.5 | AW18_RS04315 | -
Lysophospholipase L2 (2-acylglycerophosphotidate, n-C18:0) | 2-octadecanoyl-sn-glycerol 3-phosphate + H2O → Glycerol 3-phosphate + 2 H+ + octadecanoate (n-C18:0) | cytosol | 3.1.1.5 | AW18_RS04315 | -
Lysophospholipase L2 (2-acylglycerophosphotidate, n-C18:1) | 2-octadec-11-enoyl-sn-glycerol 3-phosphate + H2O → Glycerol 3-phosphate + 2 H+ + octadecenoate (n-C18:1) | cytosol | 3.1.1.5 | AW18_RS04315 | -
Lysophospholipase L2 (2-acylglycerophosphoethanolamine, n-C12:0) | 2-Acyl-sn-glycero-3-phosphoethanolamine (n-C12:0) + H2O → laurate + sn-Glycero-3-phosphoethanolamine + H+ | cytosol | 3.1.1.5 | AW18_RS04315 | -
Lysophospholipase L2 (2-acylglycerophosphoethanolamine, n-C14:0) | 2-Acyl-sn-glycero-3-phosphoethanolamine (n-C14:0) + H2O → sn-Glycero-3-phosphoethanolamine + H+ + tetradecanoate (n-C14:0) | cytosol | 3.1.1.5 | AW18_RS04315 | -
Lysophospholipase L2 (2-acylglycerophosphoethanolamine, n-C14:1) | 2-Acyl-sn-glycero-3-phosphoethanolamine (n-C14:1) + H2O → sn-Glycero-3-phosphoethanolamine + H+ + tetradecenoate (n-C14:1) | cytosol | 3.1.1.5 | AW18_RS04315 | -
Lysophospholipase L2 (2-acylglycerophosphoethanolamine, n-C16:0) | 2-Acyl-sn-glycero-3-phosphoethanolamine (n-C16:0) + H2O → sn-Glycero-3-phosphoethanolamine + H+ + Hexadecanoate (n-C16:0) | cytosol | 3.1.1.5 | AW18_RS04315 | -
Lysophospholipase L2 (2-acylglycerophosphoethanolamine, n-C16:1) | 2-Acyl-sn-glycero-3-phosphoethanolamine (n-C16:1) + H2O → sn-Glycero-3-phosphoethanolamine + H+ + Hexadecenoate (n-C16:1) | cytosol | 3.1.1.5 | AW18_RS04315 | -
Lysophospholipase L2 (2-acylglycerophosphoethanolamine, n-C18:0) | 2-Acyl-sn-glycero-3-phosphoethanolamine (n-C18:0) + H2O → sn-Glycero-3-phosphoethanolamine + H+ + octadecanoate (n-C18:0) | cytosol | 3.1.1.5 | AW18_RS04315 | -
Lysophospholipase L2 (2-acylglycerophosphoethanolamine, n-C18:1) | 2-Acyl-sn-glycero-3-phosphoethanolamine (n-C18:1) + H2O → sn-Glycero-3-phosphoethanolamine + H+ + octadecenoate (n-C18:1) | cytosol | 3.1.1.5 | AW18_RS04315 | -
Lysophospholipase L2 (2-acylglycerophosphoglycerol, n-C12:0) | 2-Acyl-sn-glycero-3-phosphoglycerol (n-C12:0) + H2O → laurate + Glycerophosphoglycerol + H+ | cytosol | 3.1.1.5 | AW18_RS04315 | -
Lysophospholipase L2 (2-acylglycerophosphoglycerol, n-C14:0) | 2-Acyl-sn-glycero-3-phosphoglycerol (n-C14:0) + H2O → Glycerophosphoglycerol + H+ + tetradecanoate (n-C14:0) | cytosol | 3.1.1.5 | AW18_RS04315 | -
Lysophospholipase L2 (2-acylglycerophosphoglycerol, n-C14:1) | 2-Acyl-sn-glycero-3-phosphoglycerol (n-C14:1) + H2O → Glycerophosphoglycerol + H+ + tetradecenoate (n-C14:1) | cytosol | 3.1.1.5 | AW18_RS04315 | -
Lysophospholipase L2 (2-acylglycerophosphoglycerol, n-C16:0) | 2-Acyl-sn-glycero-3-phosphoglycerol (n-C16:0) + H2O → Glycerophosphoglycerol + H+ + Hexadecanoate (n-C16:0) | cytosol | 3.1.1.5 | AW18_RS04315 | -
Lysophospholipase L2 (2-acylglycerophosphoglycerol, n-C16:1) | 2-Acyl-sn-glycero-3-phosphoglycerol (n-C16:1) + H2O → Glycerophosphoglycerol + H+ + Hexadecenoate (n-C16:1) | cytosol | 3.1.1.5 | AW18_RS04315 | -
Lysophospholipase L2 (2-acylglycerophosphoglycerol, n-C18:0) | 2-Acyl-sn-glycero-3-phosphoglycerol (n-C18:0) + H2O → Glycerophosphoglycerol + H+ + octadecanoate (n-C18:0) | cytosol | 3.1.1.5 | AW18_RS04315 | -
Lysophospholipase L2 (2-acylglycerophosphoglycerol, n-C18:1) | 2-Acyl-sn-glycero-3-phosphoglycerol (n-C18:1) + H2O → Glycerophosphoglycerol + H+ + octadecenoate (n-C18:1) | cytosol | 3.1.1.5 | AW18_RS04315 | -